Dioxin degradation - Azospirillum brasilense Sp 7
KEGG pathway abf00621
Organism: Azospirillum brasilense Sp 7 (Prokaryotes > Bacteria > Alphaproteobacteria > Azospirillum)
Derived from the reference map by orthology, which does not show that the pathway is active here.
Class: Metabolism > Xenobiotics biodegradation and metabolism

Dioxins and dioxin-like compounds, including PCDDs, PCDFs and PCBs, are persistent organic pollutants (POPs) that are resistant to environmental degradation. However, POPs can be degraded by certain microorganisms with acquisition of a novel set of enzymes, such as biphenyl degradation by Paraburkholderia xenovorans LB400 involving four novel enzymes encoded in operon-like structures. DDT, another POP, and carbazol are also known to be degraded in similar pathways.

Reactions
- 2-Hydroxymuconate <=> gamma-Oxalocrotonate (R03966, EC 5.3.2.6). Catalysed by 4-oxalocrotonate tautomerase: AMK58_21515.

Other genes on the map
- AMK58_16615: 2-keto-4-pentenoate hydratase
